Degradation of aromatic compounds - Helicobacter cinaedi PAGU611
KEGG pathway hcp01220
Organism: Helicobacter cinaedi PAGU611 (Prokaryotes > Bacteria > Campylobacterota > Helicobacter)
Projected from a reference pathway through KEGG orthologs, so not all of it need apply to this organism.
Class: Pathway map

Reactions:
Phenol => 4-Hydroxybenzoate. 4-Hydroxybenzoate <=> Phenol + CO2 (R01238, EC 4.1.1.61). Catalysed by flavin prenyltransferase: ubiD (HCN_1027).
